Histidine metabolism in Scardovia inopinata JCM 12537
Subsystem of KBase model GCF_001042695.1, a genome-scale metabolic model of Scardovia inopinata JCM 12537. It holds 9 reactions and 1 gene.
The model file names no subsystems; reactions are grouped by the subsystem or pathway that their identifiers have in BiGG, VMH, KEGG or MetaCyc, so a group may be only a fragment of its pathway.

1. 5-Amino-2-oxopentanoate:2-oxoglutarate aminotransferase, EC 2.6.1.9
   2-Oxoglutarate + L-histidinol-phosphate ⇌ L-Glutamate + imidazole acetol-phosphate  (cytosol)
   Genes: SCIP_RS01270
   KEGG R03243

2. 1-(5-phospho-D-ribosyl)-ATP:diphosphate phospho-alpha-D-ribosyl-transferase, EC 2.4.2.17
   ATP + PRPP → PPi + H+ + Phosphoribosyl-ATP  (cytosol)
   KEGG R01071

3. Phosphoribosyl-ATP pyrophosphohydrolase, EC 3.6.1.31
   H2O + Phosphoribosyl-ATP → PPi + 2 H+ + Phosphoribosyl-AMP  (cytosol)
   KEGG R04035

4. 1-(5-phospho-D-ribosyl)-AMP 1,6-hydrolase, EC 3.5.4.19
   H2O + Phosphoribosyl-AMP → phosphoribosylformiminoaicar-phosphate  (cytosol)
   KEGG R04037

5. N-(5'-Phospho-D-ribosylformimino)-5-amino-1- (5''-phospho-D-ribosyl)-4-imidazolecarboxamide ketol-isomerase, EC 5.3.1.16
   H+ + phosphoribosylformiminoaicar-phosphate → phosphoribulosylformimino-AICAR-phosphate  (cytosol)
   KEGG R04640

6. Imidazole-glycerol-3-phosphate synthase, EC 2.4.2.-, 4.1.3.-, 4.3.2.10
   L-Glutamine + phosphoribulosylformimino-AICAR-phosphate → L-Glutamate + 2 H+ + D-erythro-imidazol-glycerol-phosphate + AICAR  (cytosol)
   KEGG R04558

7. D-erythro-1-(Imidazol-4-yl)glycerol 3-phosphate hydro-lyase, EC 4.2.1.19
   D-erythro-imidazol-glycerol-phosphate → H2O + imidazole acetol-phosphate  (cytosol)
   KEGG R03457

8. L-Histidinol-phosphate phosphohydrolase, EC 3.1.3.15
   H2O + L-histidinol-phosphate → Phosphate + L-Histidinol  (cytosol)
   KEGG R03013

9. L-Histidinol:NAD+ oxidoreductase, EC 1.1.1.23
   H2O + 2 NAD + L-Histidinol → 2 NADH + 3 H+ + L-Histidine  (cytosol)
   KEGG R01158